C_scindens_ATCC35704 (cumbof/muODE): folate transformations I
Organism: an organism or community that the file does not name
6 reactions and 4 genes.

- ATP + Formate + Tetrahydrofolate -> Phosphate + ADP + 10-Formyltetrahydrofolate in the cytosol. Formate:tetrahydrofolate ligase (ADP-forming) (EC 6.3.4.3), encoded by CP036170_1_2880.
- H2O + 5-10-Methenyltetrahydrofolate <-> H+ + 10-Formyltetrahydrofolate in the cytosol. 5,10-Methenyltetrahydrofolate 5-hydrolase(decyclizing) (EC 3.5.4.9), encoded by CP036170_1_3238.
- H2O + Glycine + 5-10-Methylenetetrahydrofolate <-> L-Serine + Tetrahydrofolate in the cytosol. 5,10-Methylenetetrahydrofolate:glycine hydroxymethyltransferase (EC 2.1.2.1), encoded by CP036170_1_3467.
- L-Serine + H4MPT -> H2O + Glycine + 5,10-Methylenetetrahydromethanopterin in the cytosol. 5,10-methylenetetrahydromethanopterin:glycine hydroxymethyltransferase (EC 2.1.2.1), encoded by CP036170_1_3467. Closed in the default model.
- NAD + Glycine + Tetrahydrofolate -> CO2 + NH3 + NADH + 5-10-Methylenetetrahydrofolate in the cytosol. glycine synthase (EC 1.4.4.2), encoded by CP036170_1_3242.
- NADP + 5-10-Methylenetetrahydrofolate <-> NADPH + 5-10-Methenyltetrahydrofolate in the cytosol. 5,10-methylenetetrahydrofolate:NADP+ oxidoreductase (EC 1.5.1.5), encoded by CP036170_1_3238.

Genes: CP036170_1_2880, CP036170_1_3467, CP036170_1_3238, CP036170_1_3242